Biotin metabolism in Shewanella baltica
Subsystem of Shewanella_baltica_S4_bc04_testmultiplegenomes (TheMEMOLab/SalmonMicrobialGenomeAtlas_SMGA), a genome-scale metabolic model of Shewanella baltica. It holds 6 reactions and 9 genes.

reaction | equation | compartment | EC | gene rule | PMID
AOXSr: 8-amino-7-oxononanoate synthase | L-alanine + H+ + Pimeloyl-CoA ⇌ 8-Amino-7-oxononanoate + CO2 + CoA | cytosol | 2.3.1.47 | Shewanella_baltica_S4_bc04__testmultiplegenomes.RAST.CDS.3461 | -
AMAOTr: adenosylmethionine-8-amino-7-oxononanoate transaminase | 8-Amino-7-oxononanoate + S-Adenosyl-L-methionine ⇌ S-Adenosyl-4-methylthio-2-oxobutanoate + 7,8-Diaminononanoate | cytosol | 2.6.1.62 | Shewanella_baltica_S4_bc04__testmultiplegenomes.RAST.CDS.3465 or Shewanella_baltica_S4_bc04__testmultiplegenomes.RAST.CDS.3464 or Shewanella_baltica_S4_bc04__testmultiplegenomes.RAST.CDS.3466 | -
DBTS: dethiobiotin synthase | ATP + CO2 + 7,8-Diaminononanoate → ADP + Dethiobiotin + 3 H+ + phosphate | cytosol | 6.3.3.3 | Shewanella_baltica_S4_bc04__testmultiplegenomes.RAST.CDS.3458 or Shewanella_baltica_S4_bc04__testmultiplegenomes.RAST.CDS.3459 | -
BACCLi: biotin-[acetyl-CoA-carboxylase] ligase, irreversible | Biotinyl-5-AMP + Diphosphate → ATP + Biotin + H+ | cytosol | - | Shewanella_baltica_S4_bc04__testmultiplegenomes.RAST.CDS.327 | -
BTNPL: Holocarboxylase Synthestase (Biotin Protein Ligase) | Apocarboxylase (Lys residue) + Biotinyl-5-AMP → AMP + Holocarboxylase (biotin covalent bound to Lys residue of apoC) + H+ | cytosol | - | Shewanella_baltica_S4_bc04__testmultiplegenomes.RAST.CDS.327 | -
BTNCLi: biotin-carboxyl-carrier-protein:carbon-dioxide ligase (ADP-forming) | Holocarboxylase (biotin covalent bound to Lys residue of apoC) + ATP + Bicarbonate → ADP + Carboxybiotin-carboxyl-carrier protein + H+ + phosphate | cytosol | - | Shewanella_baltica_S4_bc04__testmultiplegenomes.RAST.CDS.4842 and Shewanella_baltica_S4_bc04__testmultiplegenomes.RAST.CDS.327 and (Shewanella_baltica_S4_bc04__testmultiplegenomes.RAST.CDS.4842 or Shewanella_baltica_S4_bc04__testmultiplegenomes.RAST.CDS.728) | -

Genes: Shewanella_baltica_S4_bc04__testmultiplegenomes.RAST.CDS.3465, Shewanella_baltica_S4_bc04__testmultiplegenomes.RAST.CDS.3464, Shewanella_baltica_S4_bc04__testmultiplegenomes.RAST.CDS.3466, Shewanella_baltica_S4_bc04__testmultiplegenomes.RAST.CDS.3461, Shewanella_baltica_S4_bc04__testmultiplegenomes.RAST.CDS.327, Shewanella_baltica_S4_bc04__testmultiplegenomes.RAST.CDS.4842, Shewanella_baltica_S4_bc04__testmultiplegenomes.RAST.CDS.728, Shewanella_baltica_S4_bc04__testmultiplegenomes.RAST.CDS.3458, Shewanella_baltica_S4_bc04__testmultiplegenomes.RAST.CDS.3459